Pathway: Arginine and proline metabolism - Brucella sp. BO3
KEGG pathway brub00330
Organism: Brucella sp. BO3 (Prokaryotes > Bacteria > Alphaproteobacteria > Brucella)
Derived from the reference map by orthology, which does not show that the pathway is active here.
Only part of this genome's gene assignments is listed here.
Class: Metabolism > Amino acid metabolism

Proline degradation, proline => glutamate (module M00970, complete in this genome):
1) L-Proline => (S)-1-Pyrroline-5-carboxylate. L-Proline + Quinone <=> (S)-1-Pyrroline-5-carboxylate + Hydroquinone (R01253, EC 1.5.5.2). Catalysed by RHH-type transcriptional regulator, proline utilization regulon repressor / proline dehydrogenase / delta 1-pyrroline-5-carboxylate dehydrogenase: putA (GRI33_13690).
2) (S)-1-Pyrroline-5-carboxylate <=> L-Glutamate 5-semialdehyde. L-Glutamate 5-semialdehyde <=> (S)-1-Pyrroline-5-carboxylate + H2O (R03314). Non-enzymatic.
3) L-Glutamate 5-semialdehyde => L-Glutamate. L-Glutamate 5-semialdehyde + NADP+ + H2O <=> L-Glutamate + NADPH + H+ (R13148, EC 1.2.1.88). Catalysed by RHH-type transcriptional regulator, proline utilization regulon repressor / proline dehydrogenase / delta 1-pyrroline-5-carboxylate dehydrogenase: putA.

Further reactions:
* N4-Acetylaminobutanal => 4-Acetamidobutanoate. N4-Acetylaminobutanal + NAD+ + H2O <=> 4-Acetamidobutanoate + NADH + H+ (R05050, EC 1.2.1.3). Catalysed by aldehyde dehydrogenase (NAD+): GRI33_12475.
* L-Arginine => L-Ornithine. L-Arginine + H2O <=> L-Ornithine + Urea (R00551, EC 3.5.3.1). Catalysed by arginase: rocF (GRI33_15720).
* 4-Guanidinobutanamide => 4-Guanidinobutanoate. 4-Guanidinobutanamide + H2O <=> 4-Guanidinobutanoate + Ammonia (R03180, EC 3.5.1.4). Catalysed by amidase: GRI33_11175.
* 4-Aminobutyraldehyde => 4-Aminobutanoate. 4-Aminobutyraldehyde + NADP+ + H2O <=> 4-Aminobutanoate + NADPH + H+ (R01986, EC 1.2.1.3). Catalysed by aldehyde dehydrogenase (NAD+): GRI33_12475.
* 4-Aminobutyraldehyde => 4-Aminobutanoate. 4-Aminobutyraldehyde + NAD+ + H2O <=> 4-Aminobutanoate + NADH + H+ (R02549, EC 1.2.1.3). Catalysed by aldehyde dehydrogenase (NAD+): GRI33_12475.
* Carboxyspermidine => Spermidine. Carboxyspermidine <=> Spermidine + CO2 (R09081, EC 4.1.1.96). Catalysed by carboxynorspermidine decarboxylase: nspC (GRI33_01675).
* L-Glutamate 5-semialdehyde => L-Glutamate. L-Glutamate 5-semialdehyde + NAD+ + H2O <=> L-Glutamate + NADH + H+ (R00245, EC 1.2.1.88). Catalysed by RHH-type transcriptional regulator, proline utilization regulon repressor / proline dehydrogenase / delta 1-pyrroline-5-carboxylate dehydrogenase: putA.
* (S)-1-Pyrroline-5-carboxylate => L-Glutamate. (S)-1-Pyrroline-5-carboxylate + NAD+ + 2 H2O <=> L-Glutamate + NADH + H+ (R00707, EC 1.2.1.88). Catalysed by RHH-type transcriptional regulator, proline utilization regulon repressor / proline dehydrogenase / delta 1-pyrroline-5-carboxylate dehydrogenase: putA.
* L-4-Hydroxyglutamate semialdehyde => L-erythro-4-Hydroxyglutamate. L-erythro-4-Hydroxyglutamate + NADH + H+ <=> L-4-Hydroxyglutamate semialdehyde + NAD+ + H2O (R05051, EC 1.2.1.88). Catalysed by RHH-type transcriptional regulator, proline utilization regulon repressor / proline dehydrogenase / delta 1-pyrroline-5-carboxylate dehydrogenase: putA.
* L-1-Pyrroline-3-hydroxy-5-carboxylate => L-erythro-4-Hydroxyglutamate. L-1-Pyrroline-3-hydroxy-5-carboxylate + NAD+ + 2 H2O <=> L-erythro-4-Hydroxyglutamate + NADH + H+ (R04444, EC 1.2.1.88). Catalysed by RHH-type transcriptional regulator, proline utilization regulon repressor / proline dehydrogenase / delta 1-pyrroline-5-carboxylate dehydrogenase: putA.
* L-1-Pyrroline-3-hydroxy-5-carboxylate => L-erythro-4-Hydroxyglutamate. L-1-Pyrroline-3-hydroxy-5-carboxylate + NADP+ + 2 H2O <=> L-erythro-4-Hydroxyglutamate + NADPH + H+ (R04445, EC 1.2.1.88). Catalysed by RHH-type transcriptional regulator, proline utilization regulon repressor / proline dehydrogenase / delta 1-pyrroline-5-carboxylate dehydrogenase: putA.
* Peptide => L-Proline. Peptide + H2O <=> L-Proline + Peptide (R00135, EC 3.4.11.5). Catalysed by proline iminopeptidase: pip (GRI33_01590).
* Carboxynorspermidine => Norspermidine. Carboxynorspermidine <=> Norspermidine + CO2 (R09082, EC 4.1.1.96). Catalysed by carboxynorspermidine decarboxylase: nspC.

Modules complete in this genome:
* Polyamine biosynthesis, arginine => ornithine => putrescine (M00134)
* Proline degradation, proline => glutamate (M00970)
